Croceibacter_0 (cgj-tang/MAMBO_MCMC_run): Exchange and demand reactions
Organism: an organism or community that the file does not name
78 reactions.

Boundary reactions, extracellular_0, both ways: met-L-ala-L; Ala-Leu; Mg; Gly-Cys; Vitamin B12; Inosine; H+; Gly-Tyr; Mn2+; K+; Cys-Gly; ala-L-glu-L; gly-asp-L; Deoxyinosine; Deoxyadenosine; Ala-His; Nicotinamide ribonucleotide; Gly-Leu; ala-L-asp-L; Ala-Gln; L-Valine; NH3; ocdca; Galactose; Fe2+; Cytidine; Deoxyguanosine; Cl-; gly-glu-L; Uridine; Thymidine; Gly-Gln; L-Isoleucine; gly-asn-L; Cd2+; Hg2+; Sulfate; Palmitate; L-alanylglycine; Deoxyuridine; Cbl; Na+; Gly-Met; Glycine; Cu2+; Pb; Adenosine; Co2+; D-Glucose; Gly-Phe; Urea; Vitamin B12r; ala-L-Thr-L; Myristic acid; gly-pro-L; L-Leucine; Deoxycytidine; fe3; H2O; CO2; O2; Menaquinone 7; GTP; Triphosphate; Thiamine phosphate; Zn2+; Heme; L-Lysine; Folate; Spermidine; Ca2+; CoA; L-Arginine; Ornithine; 4-Hydroxybenzoate; NADP; Riboflavin.

Boundary reactions, cytosol_0, both ways: Biomass.